One subsystem of KBase model GCF_000215745.1, a genome-scale metabolic model of Klebsiella aerogenes KCTC 2190: 3 reactions and 6 genes.
The model file names no subsystems; reactions are grouped by the subsystem or pathway that their identifiers have in BiGG, VMH, KEGG or MetaCyc, so a group may be only a fragment of its pathway.

1. NMN permease
   Nicotinamide ribonucleotide [extracellular space] <=> Nicotinamide ribonucleotide [cytosol]
   Genes: EAE_14260

2. FE3t4
   fe3 [extracellular space] => fe3 [cytosol]
   Genes: EAE_16080 and EAE_16085

3. Potassium uptake, EC 1.A.1.-.-
   K+ [extracellular space] <=> K+ [cytosol]
   Genes: EAE_12965 and EAE_09255 and EAE_14610

Subsystem: Transport, Outer Membrane Porin